O-glycan degradation in Streptococcus agalactiae BSU447
Subsystem of AGORA2 Streptococcus agalactiae BSU447, a genome-scale metabolic model of Streptococcus agalactiae BSU447, version 2.01. It holds 4 reactions and 1 gene.

1. GD1b synthase (GD1BS)
   CMP-N-acetyl-beta-neuraminate(2-) + ganglioside GM1 ⇌ CMP + GD1b + proton  (cytosol)
   Genes: SAG0096_RS121245

2. GD2 synthase (GD2S)
   N-Acetyl-D-galactosaminyl-1,4-beta-N-acetylneuraminyl-2,3-alpha-D- galactosyl-1,4-beta-D-glucosylceramide + CMP-N-acetyl-beta-neuraminate(2-) ⇌ CMP + GD2 + proton  (cytosol)
   Genes: SAG0096_RS121245

3. GQ1 synthase (GQ1S)
   CMP-N-acetyl-beta-neuraminate(2-) + GT1a ⇌ CMP + GQ1 + proton  (cytosol)
   Genes: SAG0096_RS121245

4. GT1b synthase (GT1BS)
   CMP-N-acetyl-beta-neuraminate(2-) + N-acetylneuraminosyl-D-galactosyl-N-acetyl-D-galactosaminyl-(N-acetylneuraminosyl)-D-galactosyl-D-glucosylceramide dianion ⇌ CMP + GT1b + proton  (cytosol)
   Genes: SAG0096_RS121245